A KEGG organism pathway
Organism: Brucella suis bv. 2 Bs143CITA (Prokaryotes > Bacteria > Alphaproteobacteria > Brucella)
The steps and any description are KEGG's general ones. This genome's genes are matched to them by orthology.

[Reactions]
  L-Asparagine => L-Aspartate. L-Asparagine + H2O <=> L-Aspartate + Ammonia (R00485, EC 3.5.1.1). Catalysed by L-asparaginase: BSSP1_I1760, BSSP1_I1762.
  Glycine <=> L-Serine. 5,10-Methylenetetrahydrofolate + Glycine + H2O <=> Tetrahydrofolate + L-Serine (R00945, EC 2.1.2.1). Catalysed by glycine hydroxymethyltransferase: glyA (BSSP1_I0942).

The pathway described above: Cyanoamino acid metabolism - Brucella suis bv. 2 Bs143CITA
KEGG pathway bsui00460
Class: Metabolism > Metabolism of other amino acids
